Path2Models BMID000000140905: Reactions with no subsystem (part 2 of 13)
Organism: Homo sapiens
1490 reactions and 2718 genes.

121. MNXR22066_i, EC 2.1.1.233
   H(+) + a [phosphatase 2A protein]-L-leucine + S-adenosyl-L-methionine ⇌ a [phosphatase 2A protein]-L-leucine methyl ester + S-adenosyl-L-homocysteine  (intracellular)
   Genes: MetaCyc_MONOMER_16510

122. S-adenosyl-L-methionine:arsenite As-methyltransferase, EC 2.1.1.137
   2 H(+) + S-adenosyl-L-homocysteine + methylarsonate(1-) ⇌ H(+) + S-adenosyl-L-methionine + arsenite(1-)  (intracellular)
   Genes: MetaCyc_HS01822_MONOMER
   KEGG R05755

123. MNXR21608_i, EC 2.1.1.182
   N6-dimethyladenine1518/N6-dimethyladenine1519in 16S rRNA + 4 S-adenosyl-L-homocysteine ⇌ adenine1518/adenine1519 in 16S rRNA + 4 S-adenosyl-L-methionine  (intracellular)
   Genes: MetaCyc_HS00472_MONOMER or MetaCyc_HS01523_MONOMER or MetaCyc_HS14978_MONOMER

124. MNXR57453_i, EC 2.1.1.204
   H(+) + a 5-methylcytosine38 in tRNA + S-adenosyl-L-homocysteine ⇌ S-adenosyl-L-methionine + a cytosine38 in tRNA  (intracellular)
   Genes: MetaCyc_HS03011_MONOMER

125. MNXR49698_i, EC 2.1.1.-
   S-adenosyl-L-homocysteine + a methylated methyl acceptor ⇌ S-adenosyl-L-methionine + a demethylated methyl acceptor  (intracellular)

126. MNXR62851_i, EC 2.1.1.244
   3 S-adenosyl-L-homocysteine + an N terminal N,N,N-trimethyl-(A/S)PK-[protein] ⇌ 3 S-adenosyl-L-methionine + an N-terminal-(A/S)PK-[protein]  (intracellular)
   Genes: MetaCyc_ENSG00000148335_MONOMER

127. MNXR22408_i, EC 2.1.1.-
   S-adenosyl-L-methionine + an N-terminal-(A/S)PK-[protein] ⇌ an N terminal N-methyl-(A/S)PK-[protein] + S-adenosyl-L-homocysteine  (intracellular)
   Genes: MetaCyc_ENSG00000148335_MONOMER

128. MNXR22409_i, EC 2.1.1.-
   S-adenosyl-L-homocysteine + an N terminal N,N-dimethyl-(A/S)PK-[protein] ⇌ an N terminal N-methyl-(A/S)PK-[protein] + S-adenosyl-L-methionine  (intracellular)
   Genes: MetaCyc_ENSG00000148335_MONOMER

129. S-Adenosyl-L-methionine:amine N-methyltransferase, EC 2.1.1.49
   S-adenosyl-L-homocysteine + a methylated amine ⇌ S-adenosyl-L-methionine + an alkylamine  (intracellular)
   Genes: MetaCyc_HS00305_MONOMER
   KEGG R02808

130. RCH2NH2:oxygen oxidoreductase(deaminating)(flavin-containing), EC 1.4.3.10, 1.4.3.12, 1.4.3.21, 1.4.3.22, 1.4.3.4, 1.4.3.5, 1.4.3.8
   H2O + dioxygen + an alkylamine ⇌ H(+) + NH4(+) + hydrogen peroxide + aldehyde  (intracellular)
   Genes: MetaCyc_HS05537_MONOMER or MetaCyc_HS05534_MONOMER or MetaCyc_HS16666_MONOMER
   KEGG R01853, R06133

131. MNXR37387_i, EC 1.1.2.8
   a primary alcohol + 2 an oxidized cytochrome c550 ⇌ aldehyde + 2 a reduced cytochrome c550  (intracellular)
   Genes: MetaCyc_HS10600_MONOMER or MetaCyc_HS16362_MONOMER or MetaCyc_MONOMER66_321

132. aldehyde:NADP+ oxidoreductase, EC 1.2.1.4, 1.2.1.5
   H2O + aldehyde + NADP(+) ⇌ 2 H(+) + NADPH + fatty acid anion  (intracellular)
   Genes: MetaCyc_HS06276_MONOMER or MetaCyc_HS17339_MONOMER or MetaCyc_HS03133_MONOMER or MetaCyc_HS00182_MONOMER or MetaCyc_HS05686_MONOMER
   KEGG R00634

133. MNXR61872_i, EC 3.5.1.14
   H2O + an N-acylated aliphatic-L-amino acid ⇌ fatty acid anion + an aliphatic L-amino acid  (intracellular)
   Genes: MetaCyc_HS13441_MONOMER or MetaCyc_HS03800_MONOMER

134. MNXR26789_i, EC 3.5.1.109
   H2O + N-acyl-sphingosylphosphocholine ⇌ sphingosylphosphocholine(1+) + fatty acid anion  (intracellular)
   Genes: MetaCyc_MONOMER_16542

135. MNXR57555_i, EC 3.5.1.109
   H2O + beta-D-glucosyl-(1<->1)-ceramide ⇌ psychosine(1+) + fatty acid anion  (intracellular)
   Genes: MetaCyc_MONOMER_16542

136. N-Acyl-L-aspartate amidohydrolase, EC 3.5.1.15
   H2O + N-acyl-L-aspartic acid ⇌ L-aspartate(1-) + fatty acid anion  (intracellular)
   Genes: MetaCyc_HS13441_MONOMER or MetaCyc_HS03094_MONOMER
   KEGG R00546

137. Acid:CoA ligase (AMP-forming), EC 6.2.1.2
   diphosphate(3-) + AMP + acyl-CoA ⇌ CoA + ATP + fatty acid anion  (intracellular)
   Genes: MetaCyc_G66_31311_MONOMER or MetaCyc_HS11973_MONOMER or MetaCyc_HS11921_MONOMER or MetaCyc_HS16174_MONOMER or MetaCyc_HS00888_MONOMER or MetaCyc_HS00131_MONOMER or MetaCyc_HS09445_MONOMER
   KEGG R00389

138. Acyl-CoA hydrolase, EC 3.1.2.18, 3.1.2.19, 3.1.2.20
   H2O + acyl-CoA ⇌ H(+) + CoA + fatty acid anion  (intracellular)
   Genes: MetaCyc_HS01875_MONOMER or MetaCyc_HS04631_MONOMER or MetaCyc_HS07821_MONOMER
   KEGG R00383

139. MNXR22222_i, EC 3.1.1.64
   H2O + an all-trans-retinyl ester ⇌ fatty acid anion + 11-cis-retinol  (intracellular)
   Genes: MetaCyc_ENSG00000116745_MONOMER

140. Acyl phosphate phosphohydrolase, EC 3.6.1.7
   H(+) + fatty acid anion + phosphate ⇌ acyl monophosphate + H2O  (intracellular)
   Genes: MetaCyc_HS04315_MONOMER or MetaCyc_HS10161_MONOMER
   KEGG R00539

141. Aldehyde:oxygen oxidoreductase, EC 1.2.3.1
   H2O + aldehyde + dioxygen ⇌ H(+) + hydrogen peroxide + fatty acid anion  (intracellular)
   Genes: MetaCyc_ENSG00000138356_MONOMER or MetaCyc_HS11927_MONOMER
   KEGG R00635

142. Carboxylic-ester hydrolase, EC 3.1.1.1
   H(+) + fatty acid anion + a primary alcohol ⇌ carboxylic ester + H2O  (intracellular)
   Genes: MetaCyc_HS11616_MONOMER or MetaCyc_HS10576_MONOMER or MetaCyc_HS10575_MONOMER or MetaCyc_HS08398_MONOMER or MetaCyc_HS10578_MONOMER or MetaCyc_HS02417_MONOMER or MetaCyc_HS06649_MONOMER
   KEGG R00630

143. MNXR22227_i
   an 11-cis-retinol-[retinal-binding protein] ⇌ a retinal-binding protein + 11-cis-retinol  (intracellular)
   Genes: MetaCyc_ENSG00000140522_MONOMER

144. MNXR22228_i
   an 11-cis-retinal-[retinal-binding protein] ⇌ a retinal-binding protein + 11-cis-retinal  (intracellular)

145. MNXR22239_i
   an interphotoreceptor retinoid-binding protein + 11-cis-retinal ⇌ an 11-cis-retinal-[interphotoreceptor retinoid-binding protein]  (intracellular)
   Genes: MetaCyc_ENSG00000107618_MONOMER

146. MNXR22219_i
   an apo-rhodopsin + an 11-cis-retinal-[interphotoreceptor retinoid-binding protein] ⇌ an interphotoreceptor retinoid-binding protein + H2O + a rhodopsin  (intracellular)

147. MNXR19564_i, EC 2.7.11.14
   ATP + a rhodopsin ⇌ ADP + a phosphorhodopsin  (intracellular)
   Genes: MetaCyc_HS00048_MONOMER

148. MNXR37579_i
   hnu + a rhodopsin ⇌ a metarhodopsin II  (intracellular)

149. MNXR22225_i
   an apo-rhodopsin + retinal ⇌ a metarhodopsin II + H2O  (intracellular)

150. MNXR62957_i
   an all-trans-3-hydroxyretinal-[retinoid-binding protein] + an apo-rhodopsin Rh1 ⇌ a metarhodopsin II + a retinoid-binding protein  (intracellular)

151. MNXR20784_i, EC 6.3.4.5
   H(+) + canavaninosuccinate + diphosphate(3-) + AMP ⇌ O-ureidohomoserine + ATP + L-aspartate(1-)  (intracellular)
   Genes: MetaCyc_HS05204_MONOMER or MetaCyc_HS05425_MONOMER or MetaCyc_HS13756_MONOMER or MetaCyc_HS15303_MONOMER or MetaCyc_HS16608_MONOMER or MetaCyc_HS17316_MONOMER or MetaCyc_HS17447_MONOMER

152. MNXR23556_i, EC 2.1.3.-
   carbamoyl phosphate(2-) + L-canaline ⇌ O-ureidohomoserine + phosphate  (intracellular)
   Genes: MetaCyc_HS00516_MONOMER

153. MNXR63966_i, EC 3.4.13.18
   H2O + ala-asp ⇌ L-alanine zwitterion + L-aspartate(1-)  (intracellular)
   Genes: MetaCyc_HS01144_MONOMER or MetaCyc_HS05755_MONOMER

154. MNXR24160_i, EC 2.8.1.7
   L-cysteine zwitterion + an L-cysteine desulfurase ⇌ L-alanine zwitterion + an [L-cysteine desulfurase]-S-sulfanyl-L-cysteine  (intracellular)
   Genes: MetaCyc_HS01304_MONOMER

155. MNXR22178_i, EC 2.8.1.11
   a carboxy-adenylated small subunit of molybdopterin synthase + an [L-cysteine desulfurase]-S-sulfanyl-L-cysteine ⇌ a thiocarboxylated small subunit of molybdopterin synthase + AMP + an L-cysteine desulfurase  (intracellular)
   Genes: MetaCyc_HS04742_MONOMER

156. MNXR63500_i, EC 2.8.1.12
   2 a small subunit of molybdopterin synthase + molybdopterin(3-) ⇌ 2 a thiocarboxylated small subunit of molybdopterin synthase + precursor Z + H2O  (intracellular)
   Genes: MetaCyc_MONOMER_16667 or MetaCyc_HS09033_MONOMER

157. MNXR9544_i, EC 4.1.99.18
   diphosphate(3-) + precursor Z ⇌ GTP  (intracellular)

158. MNXR49618_i
   an L-cysteine desulfurase + S-sulfanyl-[acceptor] ⇌ an [L-cysteine desulfurase]-S-sulfanyl-L-cysteine + a sulfur acceptor  (intracellular)
   Genes: MetaCyc_HS01304_MONOMER

159. MNXR62633_i, EC 2.8.1.7
   H(+) + L-cysteine zwitterion + a sulfur acceptor ⇌ L-alanine zwitterion + S-sulfanyl-[acceptor]  (intracellular)
   Genes: MetaCyc_HS01304_MONOMER

160. MNXR63507_i, EC 2.8.1.9
   H2O + L-alanine zwitterion + thio-molybdenum cofactor ⇌ 2 H(+) + MoO2-molybdopterin cofactor + L-cysteine zwitterion  (intracellular)
   Genes: MetaCyc_HS12240_MONOMER

161. adenylyl-molybdopterin:molybdate molybdate transferase (AMP-forming), EC 2.10.1.1
   H(+) + molybdic acid + adenylyl-molybdopterin ⇌ 3 H(+) + AMP + H2O + MoO2-molybdopterin cofactor  (intracellular)
   Genes: MetaCyc_ENSG00000171723_MONOMER
   KEGG R09735

162. MNXR21031_i
   (5-hydroxyindol-3-yl)acetaldehyde + L-cysteine zwitterion ⇌ 5-hydroxyindole thiazolidine carboxylate + H2O  (intracellular)

163. S-prenyl-L-cysteine:oxygen oxidoreductase, EC 1.8.3.5
   H2O + dioxygen + S-prenyl-L-cysteine ⇌ 3-methylbut-2-enal + hydrogen peroxide + L-cysteine zwitterion  (intracellular)
   Genes: MetaCyc_HS03967_MONOMER
   KEGG R07360

164. MNXR49832_i, EC 2.8.1.7
   L-cysteine zwitterion + a [ThiI sulfur-carrier protein]-L-cysteine ⇌ a [ThiI sulfur-carrier protein]-S-sulfanylcysteine + L-alanine zwitterion  (intracellular)
   Genes: MetaCyc_HS01304_MONOMER

165. MNXR63967_i, EC 3.4.13.18
   H2O + ala-gln ⇌ L-alanine zwitterion + L-glutamine zwitterion  (intracellular)
   Genes: MetaCyc_HS01144_MONOMER or MetaCyc_HS05755_MONOMER

166. MNXR63969_i, EC 3.4.13.18
   H2O + ala-his ⇌ L-histidine zwitterion + L-alanine zwitterion  (intracellular)
   Genes: MetaCyc_HS01144_MONOMER or MetaCyc_HS05755_MONOMER

167. MNXR63974_i, EC 3.4.13.18
   H2O + methionine-alanine dipeptide ⇌ L-alanine zwitterion + L-methionine zwitterion  (intracellular)
   Genes: MetaCyc_HS01144_MONOMER or MetaCyc_HS05755_MONOMER

168. MNXR19539_i, EC 2.6.1.40
   pyruvate + (R)-3-aminoisobutyric acid zwitterion ⇌ L-alanine zwitterion + (S)-methylmalonate semialdehyde  (intracellular)
   Genes: MetaCyc_HS03685_MONOMER

169. MNXR62331_i, EC 1.2.1.27
   H(+) + NADH(2-) + bicarbonate + propanoyl-CoA ⇌ CoA + H2O + NAD(+) + (S)-methylmalonate semialdehyde  (intracellular)
   Genes: MetaCyc_HS04328_MONOMER

170. RXN-14056
   (R)-methylmalonate-semialdehyde ⇌ (S)-methylmalonate semialdehyde  (intracellular)

171. MNXR583_i, EC 1.1.1.-
   H(+) + NADH(2-) + 2-oxoglutarate ⇌ (R)-2-hydroxyglutarate + NAD(+)  (intracellular)

172. (S)-2-hydroxyglutarate:acceptor 2-oxidoreductase, EC 1.1.99.2
   (R)-2-hydroxyglutarate + an oxidized electron acceptor ⇌ 2-oxoglutarate + AH2  (intracellular)
   Genes: MetaCyc_HS12294_MONOMER
   KEGG R00298

173. succinate:acceptor oxidoreductase, EC 1.3.99.1
   AH2 + fumarate(2-) ⇌ succinate(2-) + an oxidized electron acceptor  (intracellular)
   Genes: SDHA or SDHB or SDHC or SDHD
   KEGG R00412

174. acceptor:3,3',5'-triiodo-L-thyronine oxidoreductase (iodinating), EC 1.97.1.10, 1.97.1.11
   H(+) + iodide + 3,3',5'-triiodo-L-thyronine zwitterion + an oxidized electron acceptor ⇌ AH2 + thyroxine  (intracellular)
   Genes: MetaCyc_HS11928_MONOMER
   KEGG R07230

175. MNXR62000_i
   pyruvate + AH2 ⇌ (S)-lactate + an oxidized electron acceptor  (intracellular)
   Genes: MetaCyc_HS03452_MONOMER or MetaCyc_HS05858_MONOMER or MetaCyc_HS09453_MONOMER

176. MNXR62530_i
   H(+) + iodide + 3,3',5-triiodothyronamine + an oxidized electron acceptor ⇌ AH2 + 3,3',5,5'-tetraiodothyronamine  (intracellular)

177. MNXR62980_i, EC 1.14.19.-
   2 H2O + an oxidized electron acceptor + stearidonoyl-CoA ⇌ AH2 + dioxygen + α-linolenoyl-CoA  (intracellular)
   Genes: MetaCyc_HS05918_MONOMER

178. MNXR62255_i
   2 H(+) + ascorbate + an oxidized electron acceptor ⇌ AH2 + Ascorbate radical  (intracellular)

179. MNXR62176_i, EC 1.97.1.11
   H(+) + iodide + 3,3'-diiodothyronine + an oxidized electron acceptor ⇌ 3,3',5-triiodo-L-thyronine + AH2  (intracellular)
   Genes: MetaCyc_HS11928_MONOMER

180. MNXR62281_i
   H2O + 5-methoxyindoleacetaldehyde + an oxidized electron acceptor ⇌ AH2 + 5-Methoxyindoleacetate  (intracellular)

181. MNXR61629_i, EC 1.3.99.6
   AH2 + 3-oxo-Delta(4)-steroid ⇌ a 3-oxo-5-β-steroid + an oxidized electron acceptor  (intracellular)
   Genes: MetaCyc_HS04603_MONOMER

182. Steroid,hydrogen-donor:oxygen oxidoreductase (21-hydroxylating), EC 1.14.99.10
   AH2 + dioxygen + a steroid ⇌ a 21-hydroxysteroid + H2O + an oxidized electron acceptor  (intracellular)
   Genes: MetaCyc_HS17579_MONOMER or MetaCyc_HS09769_MONOMER
   KEGG R02130

183. MNXR57210_i, EC 1.17.99.3
   H2O + (25R)-3alpha,7alpha,12alpha-trihydroxy-5beta-cholestan-26-oyl-CoA(4-) + an oxidized electron acceptor ⇌ AH2 + (24R,25R)-3α,7α,12α,24-tetrahydroxy-5β-cholestanoyl CoA  (intracellular)
   Genes: MetaCyc_HS09732_MONOMER

184. MNXR62535_i
   H(+) + iodide + 3'-iodothyronamine + an oxidized electron acceptor ⇌ AH2 + 3,3'-diiodothyronamine  (intracellular)
   Genes: MetaCyc_HS11928_MONOMER

185. MNXR62522_i
   H(+) + thyronine + iodide + an oxidized electron acceptor ⇌ AH2 + 3-monoiodothyronine  (intracellular)
   Genes: MetaCyc_HS11928_MONOMER

186. MNXR61986_i, EC 1.14.13.-
   2 H(+) + 2 hydantoin-5-propionate + 2 an oxidized electron acceptor ⇌ 2 AH2 + dioxygen + 2 4-Imidazolone-5-propanoate  (intracellular)

187. MNXR62402_i, EC 1.17.4.-
   CDP + AH2 ⇌ H2O + dCDP + an oxidized electron acceptor  (intracellular)

188. 15-cis-phytoene:acceptor oxidoreductase (3,4-didehydrolycopene-forming), EC 1.3.99.30
   5 AH2 + all-trans-3,4-didehydrolycopene ⇌ 15-cis-phytoene + 5 an oxidized electron acceptor  (intracellular)
   Genes: MetaCyc_G66_33432_MONOMER
   KEGG R09703

189. MNXR62927_i, EC 2.5.1.32
   2 trans,trans,cis-Geranylgeranyl diphosphate ⇌ 2 diphosphate(3-) + 15-cis-phytoene  (intracellular)
   Genes: MetaCyc_HS14605_MONOMER

190. MNXR61603_i, EC 2.5.1.58
   Farnesyl diphosphate + peptidyl-cysteine ⇌ diphosphate(3-) + a farnesylated protein  (intracellular)
   Genes: MetaCyc_ENSG00000125954_MONOMER or MetaCyc_HS09779_MONOMER

191. phytenoyl-CoA synthetase
   phytenate: C20H37O2 + ATP + CoA ⇌ phytenoyl-CoA: C41H68N7O17P3S + AMP + diphosphate(3-)  (intracellular)

192. MNXR64141_i, EC 6.2.1.-
   diphosphate(3-) + AMP + a 3-methyl-branched 2,3,4-saturated fatty acyl-CoA ⇌ CoA + ATP + a 3-methyl-branched 2,3,4-saturated fatty acid  (intracellular)
   Genes: MetaCyc_HS06695_MONOMER or MetaCyc_HS07766_MONOMER

193. MNXR22988_i, EC 6.2.1.3
   diphosphate(3-) + AMP + acyl-CoA ⇌ CoA + ATP + oleate  (intracellular)
   Genes: MetaCyc_HS02532_MONOMER or MetaCyc_HS05377_MONOMER or MetaCyc_HS06695_MONOMER or MetaCyc_HS00935_MONOMER or MetaCyc_HS04703_MONOMER or MetaCyc_HS01349_MONOMER or MetaCyc_HS15193_MONOMER or MetaCyc_HS07766_MONOMER

194. MNXR2010_i, EC 6.2.1.3
   diphosphate(3-) + AMP + oleoyl-CoA(4-) ⇌ CoA + ATP + oleate  (intracellular)
   Genes: MetaCyc_G66_31311_MONOMER or MetaCyc_HS00131_MONOMER or MetaCyc_HS00935_MONOMER or MetaCyc_HS01349_MONOMER or MetaCyc_HS04703_MONOMER or MetaCyc_HS09445_MONOMER or MetaCyc_HS11973_MONOMER or MetaCyc_HS15193_MONOMER or MetaCyc_HS16174_MONOMER or MetaCyc_HS07766_MONOMER

195. MNXR36854_i, EC 3.1.2.14
   H2O + an oleoyl-[acp] ⇌ oleate + holo-[acyl-carrier protein]  (intracellular)
   Genes: MetaCyc_HS09992_MONOMER or MetaCyc_HS07821_MONOMER

196. MNXR36937_i, EC 3.1.2.15, 3.4.19.12
   a ubiquitin C-terminal thioester + H2O ⇌ a ubiquitin + holo-[acyl-carrier protein]  (intracellular)
   Genes: MetaCyc_G66_32952_MONOMER or MetaCyc_HS09283_MONOMER or MetaCyc_HS10189_MONOMER or MetaCyc_HS10080_MONOMER or MetaCyc_HS09114_MONOMER or MetaCyc_HS08701_MONOMER or MetaCyc_HS08572_MONOMER or MetaCyc_HS08015_MONOMER or MetaCyc_HS13713_MONOMER or MetaCyc_HS06103_MONOMER or MetaCyc_HS05951_MONOMER or MetaCyc_HS04762_MONOMER or MetaCyc_HS04215_MONOMER or MetaCyc_HS03893_MONOMER or MetaCyc_HS03852_MONOMER or MetaCyc_HS01704_MONOMER or MetaCyc_HS01514_MONOMER or MetaCyc_HS01450_MONOMER or MetaCyc_HS01237_MONOMER or MetaCyc_HS12191_MONOMER or MetaCyc_HS03762_MONOMER or MetaCyc_HS05890_MONOMER or MetaCyc_HS17706_MONOMER or MetaCyc_HS17606_MONOMER or MetaCyc_HS02370_MONOMER or MetaCyc_HS04777_MONOMER or MetaCyc_HS16527_MONOMER or MetaCyc_HS08110_MONOMER or MetaCyc_HS08041_MONOMER or MetaCyc_HS05579_MONOMER or MetaCyc_HS02289_MONOMER or MetaCyc_HS00684_MONOMER or MetaCyc_HS04768_MONOMER or MetaCyc_HS05254_MONOMER or MetaCyc_HS02469_MONOMER or MetaCyc_HS17096_MONOMER or MetaCyc_HS02499_MONOMER or MetaCyc_HS10354_MONOMER or MetaCyc_HS06718_MONOMER or MetaCyc_HS06513_MONOMER or MetaCyc_HS07826_MONOMER or MetaCyc_HS06045_MONOMER or MetaCyc_HS03440_MONOMER or MetaCyc_HS00519_MONOMER or MetaCyc_HS00598_MONOMER or MetaCyc_HS10086_MONOMER or MetaCyc_HS06238_MONOMER or MetaCyc_HS02895_MONOMER or MetaCyc_HS04668_MONOMER or MetaCyc_HS03209_MONOMER or MetaCyc_HS16987_MONOMER or MetaCyc_HS00715_MONOMER or MetaCyc_HS03755_MONOMER or MetaCyc_HS10440_MONOMER or MetaCyc_HS06081_MONOMER or MetaCyc_HS07017_MONOMER or MetaCyc_HS08702_MONOMER or MetaCyc_HS17429_MONOMER or MetaCyc_HS15752_MONOMER or MetaCyc_HS08669_MONOMER or MetaCyc_HS08967_MONOMER or MetaCyc_HS07970_MONOMER or MetaCyc_HS04261_MONOMER or MetaCyc_HS04047_MONOMER

197. MNXR24856_i, EC 6.3.2.19
   ATP + a [protein]-L-lysine + a ubiquitin ⇌ diphosphate(3-) + AMP + a protein-N-ubiquityl-lysine  (intracellular)
   Genes: MetaCyc_G66_30967_MONOMER or MetaCyc_HS00052_MONOMER or MetaCyc_HS11981_MONOMER or MetaCyc_HS10987_MONOMER or MetaCyc_HS10060_MONOMER or MetaCyc_HS08525_MONOMER or MetaCyc_HS07708_MONOMER or MetaCyc_HS07200_MONOMER or MetaCyc_HS02992_MONOMER or MetaCyc_HS01393_MONOMER or MetaCyc_HS01308_MONOMER or MetaCyc_HS09889_MONOMER or MetaCyc_HS08445_MONOMER or MetaCyc_HS05465_MONOMER or MetaCyc_HS04943_MONOMER or MetaCyc_HS04736_MONOMER or MetaCyc_HS03482_MONOMER or MetaCyc_HS00492_MONOMER or MetaCyc_HS00309_MONOMER or MetaCyc_HS00051_MONOMER or MetaCyc_HS02345_MONOMER or MetaCyc_HS01256_MONOMER or MetaCyc_HS17713_MONOMER or MetaCyc_HS10872_MONOMER or MetaCyc_HS07606_MONOMER or MetaCyc_HS05432_MONOMER or MetaCyc_HS03065_MONOMER or MetaCyc_HS01911_MONOMER or MetaCyc_HS11907_MONOMER or MetaCyc_HS16418_MONOMER or MetaCyc_HS16432_MONOMER or MetaCyc_HS05630_MONOMER or MetaCyc_HS17161_MONOMER or MetaCyc_HS02485_MONOMER or MetaCyc_HS11910_MONOMER or MetaCyc_HS11906_MONOMER or MetaCyc_HS06705_MONOMER or MetaCyc_HS17398_MONOMER or MetaCyc_HS11912_MONOMER or MetaCyc_HS05588_MONOMER or MetaCyc_HS15807_MONOMER or MetaCyc_HS11227_MONOMER or MetaCyc_HS11278_MONOMER or MetaCyc_HS08142_MONOMER or MetaCyc_HS01066_MONOMER or MetaCyc_HS11901_MONOMER or MetaCyc_HS07377_MONOMER or MetaCyc_HS05542_MONOMER or MetaCyc_HS04274_MONOMER or MetaCyc_HS03220_MONOMER or MetaCyc_HS01274_MONOMER or MetaCyc_HS11911_MONOMER or MetaCyc_HS10072_MONOMER or MetaCyc_HS01232_MONOMER or MetaCyc_HS11164_MONOMER

198. MNXR63502_i, EC 2.7.7.75
   H(+) + ATP + molybdopterin(3-) ⇌ diphosphate(3-) + adenylyl-molybdopterin  (intracellular)
   Genes: MetaCyc_ENSG00000171723_MONOMER

199. 8-oxo-dGTP diphosphohydrolase, EC 3.6.1.55
   H(+) + H2O + 8-oxo-dGTP ⇌ 2 H(+) + diphosphate(3-) + 8-oxo-dGMP  (intracellular)
   Genes: MetaCyc_HS02879_MONOMER
   KEGG R09832

200. 8-oxo-dGDP phosphohydrolase, EC 3.6.1.58, 3.6.1.6, 3.6.1.-
   H2O + 8-oxo-dGDP ⇌ H(+) + 8-oxo-dGMP + phosphate  (intracellular)
   Genes: MetaCyc_ENSG00000173566_MONOMER
   KEGG R09877

201. MNXR61604_i, EC 2.5.1.59, 2.5.1.60
   2 Geranylgeranyl diphosphate + peptidyl-cysteine ⇌ 2 diphosphate(3-) + 2 a S-geranylgeranyl protein  (intracellular)
   Genes: MetaCyc_HS06425_MONOMER or MetaCyc_HS02171_MONOMER or MetaCyc_HS09779_MONOMER or MetaCyc_HS16914_MONOMER or MetaCyc_HS09041_MONOMER

202. MNXR63935_i, EC 2.5.1.75
   Dimethylallyl diphosphate + polynucleotide ⇌ diphosphate(3-) + a tRNA containing N6-dimethylallyladenosine  (intracellular)
   Genes: MetaCyc_HS00571_MONOMER

203. Biotin:apo[methylmalonyl-CoA:pyruvate carboxyltransferase] ligase (AMP-forming), EC 6.3.4.11, 6.3.4.9
   ATP + biotin + a calmodulin L-lysine ⇌ diphosphate(3-) + AMP + [3-methylcrotonoyl-CoA:carbon-dioxide ligase(ADP-forming)]  (intracellular)
   Genes: MetaCyc_HS08386_MONOMER
   KEGG R04563, R04604

204. MNXR22191_i, EC 2.7.7.79
   App-tRNAHis + diphosphate(3-) ⇌ p-tRNAHis + ATP  (intracellular)
   Genes: MetaCyc_ENSG00000113272_MONOMER

205. MNXR22190_i, EC 2.7.7.49, 2.7.7.79
   diphosphate(3-) + pppGp-tRNAHis + AMP ⇌ p-tRNAHis + ATP + GTP  (intracellular)
   Genes: MetaCyc_ENSG00000113272_MONOMER

206. Arachidonate:CoA ligase (AMP-forming), EC 6.2.1.15
   diphosphate(3-) + AMP + arachidonoyl-CoA(4-) ⇌ CoA + arachidonate + ATP  (intracellular)
   Genes: MetaCyc_HS07766_MONOMER
   KEGG R01598

207. fatty acylamide amidohydrolase, EC 3.5.1.99
   H2O + anandamide ⇌ arachidonate + ethanolamine  (intracellular)
   Genes: MetaCyc_HS04139_MONOMER or MetaCyc_HS09254_MONOMER
   KEGG R09536

208. RXN66-487
   arachidonate + H2O ⇌ 15R-HETE: C20H32O3 + H(+)  (intracellular)
   Genes: MetaCyc_HS01115_MONOMER

209. RXN66-489
   15R-HETE: C20H32O3 + dioxygen ⇌ 15 epi-lipoxin B4: C20H32O5  (intracellular)

210. RXN66-488
   15R-HETE: C20H32O3 + dioxygen ⇌ 15 epi-lipoxin A4: C20H32O5  (intracellular)
   Genes: MetaCyc_HS00336_MONOMER

211. Arachidonate 5-lipoxygenase, EC 1.13.11.34
   H2O + leukotriene A4(1-) ⇌ arachidonate + dioxygen  (intracellular)
   Genes: MetaCyc_HS00336_MONOMER
   KEGG R08527

212. Arachidonate,reduced acceptor:oxygen oxidoreductase, EC 1.14.99.1
   H2O + prostaglandin H2(1-) + an oxidized electron acceptor ⇌ arachidonate + AH2 + 2 dioxygen  (intracellular)
   Genes: MetaCyc_HS01815_MONOMER or MetaCyc_HS01115_MONOMER
   KEGG R01599

213. MNXR56151_i, EC 1.97.1.10
   H(+) + iodide + 3,3'-diiodothyronine + an oxidized electron acceptor ⇌ AH2 + 3,3',5'-triiodo-L-thyronine zwitterion  (intracellular)
   Genes: MetaCyc_HS11580_MONOMER or MetaCyc_HS00008_MONOMER

214. MNXR62534_i
   H(+) + iodide + 3-iodothyronamine + an oxidized electron acceptor ⇌ AH2 + 3,3'-diiodothyronamine  (intracellular)

215. MNXR62537_i
   H(+) + iodide + an oxidized electron acceptor + thyronamine ⇌ AH2 + 3'-iodothyronamine  (intracellular)

216. MNXR62532_i
   H(+) + iodide + 3,3'-diiodothyronamine + an oxidized electron acceptor ⇌ AH2 + 3,3',5-triiodothyronamine  (intracellular)
   Genes: MetaCyc_HS11928_MONOMER

217. MNXR62512_i
   lycopene + an oxidized electron acceptor ⇌ AH2 + all-trans-3,4-didehydrolycopene  (intracellular)
   Genes: MetaCyc_G66_33432_MONOMER

218. L-Thyroxine iodohydrolase (reducing), EC 1.97.1.10
   H(+) + 3,3',5-triiodo-L-thyronine + iodide + an oxidized electron acceptor ⇌ AH2 + thyroxine  (intracellular)
   Genes: MetaCyc_HS00008_MONOMER or MetaCyc_HS11580_MONOMER
   KEGG R03734

219. MNXR62523_i
   H(+) + iodide + 3'-monoiodothyronine + an oxidized electron acceptor ⇌ 3,3'-diiodothyronine + AH2  (intracellular)
   Genes: MetaCyc_HS11928_MONOMER

220. MNXR62521_i
   H(+) + iodide + 3-monoiodothyronine + an oxidized electron acceptor ⇌ 3,3'-diiodothyronine + AH2  (intracellular)

221. MNXR62217_i
   (R)-3-phenyllactate + an oxidized electron acceptor ⇌ keto-phenylpyruvate + AH2  (intracellular)

222. NADH:acceptor oxidoreductase, EC 1.6.99.3, 1.6.99.5
   H(+) + NADH(2-) + an oxidized electron acceptor ⇌ AH2 + NAD(+)  (intracellular)
   Genes: MetaCyc_G66_32694_MONOMER or MetaCyc_HS17771_MONOMER or MetaCyc_HS17772_MONOMER or MetaCyc_HS17776_MONOMER or MetaCyc_HS17777_MONOMER or MetaCyc_HS17778_MONOMER or MetaCyc_HS17779_MONOMER or MetaCyc_HS17780_MONOMER or MetaCyc_HS17235_MONOMER or MetaCyc_HS03864_MONOMER or MetaCyc_HS11253_MONOMER or MetaCyc_HS16463_MONOMER or MetaCyc_HS16828_MONOMER or MetaCyc_HS17072_MONOMER or MetaCyc_HS03332_MONOMER or MetaCyc_HS09641_MONOMER or MetaCyc_HS16135_MONOMER or MetaCyc_HS17481_MONOMER or MetaCyc_HS16080_MONOMER or MetaCyc_HS13575_MONOMER or MetaCyc_HS13127_MONOMER or MetaCyc_HS14053_MONOMER or MetaCyc_HS17222_MONOMER or MetaCyc_HS00422_MONOMER or MetaCyc_HS16554_MONOMER or MetaCyc_HS08339_MONOMER or MetaCyc_HS13941_MONOMER
   KEGG R00281

223. MNXR62540_i
   H(+) + iodide + an oxidized electron acceptor + 3',5'-diiodothyronamine ⇌ AH2 + 3,3',5'-triiodothyronamine  (intracellular)
   Genes: MetaCyc_HS11928_MONOMER

224. MNXR62524_i
   H(+) + thyronine + iodide + an oxidized electron acceptor ⇌ AH2 + 3'-monoiodothyronine  (intracellular)

225. MNXR61342_i, EC 1.14.99.36
   AH2 + 2 retinal ⇌ an oxidized electron acceptor + 15,15'-dihydroxy-beta-carotene  (intracellular)
   KEGG R10085

226. MNXR62533_i
   H(+) + iodide + 3,3'-diiodothyronamine + an oxidized electron acceptor ⇌ AH2 + 3,3',5'-triiodothyronamine  (intracellular)
   Genes: MetaCyc_HS00008_MONOMER or MetaCyc_HS11580_MONOMER

227. MNXR61340_i, EC 1.14.99.36
   H2O + an oxidized electron acceptor + beta-carotene 15,15' epoxide ⇌ AH2 + dioxygen + all-trans-beta-carotene  (intracellular)
   KEGG R10083

228. MNXR58323_i, EC 1.14.19.-, 1.14.19.6
   2 H2O + linoleate + an oxidized electron acceptor ⇌ AH2 + oleate + dioxygen  (intracellular)
   Genes: MetaCyc_HS05918_MONOMER or MetaCyc_HS16132_MONOMER

229. MNXR62531_i
   H(+) + iodide + 3,3',5'-triiodothyronamine + an oxidized electron acceptor ⇌ AH2 + 3,3',5,5'-tetraiodothyronamine  (intracellular)
   Genes: MetaCyc_HS11928_MONOMER

230. MNXR62282_i
   AH2 + 5-methoxyindoleacetaldehyde ⇌ 5-methoxytryptophol + an oxidized electron acceptor  (intracellular)

231. MNXR63433_i, EC 1.3.99.-
   AH2 + neurosporene ⇌ all-trans-zeta-carotene + an oxidized electron acceptor  (intracellular)
   Genes: MetaCyc_G66_33432_MONOMER

232. MNXR62536_i
   H(+) + iodide + an oxidized electron acceptor + thyronamine ⇌ AH2 + 3-iodothyronamine  (intracellular)
   Genes: MetaCyc_HS11928_MONOMER

233. MNXR64182_i, EC 1.14.99.9
   AH2 + dioxygen + a steroid ⇌ a 17-α-hydroxysteroid + H2O + an oxidized electron acceptor  (intracellular)
   Genes: MetaCyc_HS07560_MONOMER

234. MNXR61977_i, EC 1.14.99.3
   2 H(+) + 3 AH2 + heme b + 3 dioxygen ⇌ Fe(2+) + 3 H2O + biliverdin(2-) + carbon monoxide + 3 an oxidized electron acceptor  (intracellular)
   Genes: MetaCyc_HS02027_MONOMER or MetaCyc_HS02501_MONOMER

235. MNXR57227_i, EC 1.13.11.53
   H(+) + 3-(methylthio)propionate + formate + carbon monoxide ⇌ dioxygen + 1,2-dihydroxy-3-keto-5-methylthiopentene  (intracellular)
   Genes: MetaCyc_HS16031_MONOMER

236. MNXR62236_i, EC 1.4.3.-
   H(+) + 2-imino-3-(indol-3-yl)propanoate + hydrogen peroxide ⇌ dioxygen + L-tryptophan zwitterion  (intracellular)
   Genes: MetaCyc_HS02660_MONOMER

237. MNXR63179_i, EC 1.14.13.72
   2 H(+) + 3 dioxygen + 4,4-dimethyl-5α-cholesta-8-en-3-β-ol + 3 NADPH ⇌ 4α-carboxy-4β-methyl-5α-cholesta-8-en-3β-ol + 4 H2O + 3 NADP(+)  (intracellular)
   Genes: MetaCyc_HS00650_MONOMER

238. MNXR64129_i, EC 1.1.1.170
   4α-carboxy-4β-methyl-5α-cholesta-8-en-3β-ol + NADP(+) ⇌ 4α-methyl-5α-cholesta-8-en-3-one + CO(2) + NADPH  (intracellular)
   Genes: MetaCyc_HS07423_MONOMER

239. MNXR24658_i, EC 1.1.1.270
   H(+) + 4α-methyl-5α-cholesta-8-en-3-one + NADPH ⇌ 4alpha-methylcholest-8-en-3beta-ol + NADP(+)  (intracellular)
   Genes: MetaCyc_HS05604_MONOMER

240. MNXR64133_i
   H(+) + dioxygen + 4alpha-methylcholest-8-en-3beta-ol + NADPH ⇌ 4α-hydroxymethyl-5α-cholesta-8-en-3β-ol + H2O + NADP(+)  (intracellular)
   Genes: MetaCyc_HS00650_MONOMER

241. MNXR64134_i
   H(+) + 4α-hydroxymethyl-5α-cholesta-8-en-3β-ol + dioxygen + NADPH ⇌ 4α-formyl-5α-cholesta-8-en-3β-ol + 2 H2O + NADP(+)  (intracellular)
   Genes: MetaCyc_HS00650_MONOMER

242. MNXR64135_i
   4α-formyl-5α-cholesta-8-en-3β-ol + dioxygen + NADPH ⇌ 4α-carboxy-5α-cholesta-8-en-3β-ol + H2O + NADP(+)  (intracellular)
   Genes: MetaCyc_HS00650_MONOMER

243. MNXR64136_i, EC 1.1.1.170
   CO(2) + NADPH + 5α-cholesta-8-en-3-one ⇌ 4α-carboxy-5α-cholesta-8-en-3β-ol + NADP(+)  (intracellular)
   Genes: MetaCyc_HS07423_MONOMER

244. MNXR63178_i, EC 1.14.13.72
   2 H(+) + 3 dioxygen + 4alpha-methylcholest-8-en-3beta-ol + 3 NADPH ⇌ 4α-carboxy-5α-cholesta-8-en-3β-ol + 4 H2O + 3 NADP(+)  (intracellular)
   Genes: MetaCyc_HS00650_MONOMER

245. Alditol:NADP+ 1-oxidoreductase, EC 1.1.1.21
   H(+) + NADPH + an aldose ⇌ NADP(+) + polyol  (intracellular)
   Genes: MetaCyc_HS02925_MONOMER or MetaCyc_HS01502_MONOMER
   KEGG R02820

246. (5Z)-(15S)-11alpha-hydroxy-9,15-dioxoprostanoate:NADP+ delta13-oxidoreductase, EC 1.3.1.48
   H(+) + (5Z,13E)-11alpha-Hydroxy-9,15-dioxoprost-13-enoate + NADPH ⇌ 13,14-dihydro-15-oxo-prostaglandin E2(1-) + NADP(+)  (intracellular)
   Genes: MetaCyc_HS06681_MONOMER or MetaCyc_HS02959_MONOMER
   KEGG R04557

247. MNXR64080_i, EC 1.1.1.100
   H(+) + a cis-delta5-3-oxo-C24:1-[acp] + NADPH ⇌ a cis-delta5-3-hydroxyC24:1-[acp] + NADP(+)  (intracellular)

248. MNXR1437_i, EC 1.6.5.4
   ascorbate + NADP(+) ⇌ L-dehydroascorbate + NADPH  (intracellular)

249. MNXR22154_i, EC 1.11.1.11
   H(+) + 2 ascorbate + hydrogen peroxide ⇌ ascorbate + 2 H2O + L-dehydroascorbate  (intracellular)

250. MNXR63208_i, EC 1.6.5.-
   2 H(+) + 2 ascorbate + NADP(+) ⇌ H(+) + NADPH + 2 Ascorbate radical  (intracellular)

251. MNXR57496_i, EC 1.11.1.11
   H(+) + ascorbate + L-dehydroascorbate ⇌ 2 Ascorbate radical  (intracellular)